One subsystem of AGORA2 Salmonella enterica subsp enterica serovar Typhimurium str STm9, a genome-scale metabolic model of Salmonella enterica subsp enterica serovar Typhimurium str STm9, version 2.01: 4 reactions and 2 genes.

1. Coniferyl aldehyde:NADP oxidoreductase
   Coniferaldehyde + Water + Nicotinamide adenine dinucleotide phosphate <-> Ferulate + 2 proton + Nicotinamide adenine dinucleotide phosphate - reduced  (cytosol)
   Genes: WP_000173208.1 or B577_RS49700

2. Coniferyl aldehyde:NAD oxidoreductase
   Coniferaldehyde + Water + Nicotinamide adenine dinucleotide <-> Ferulate + 2 proton + Nicotinamide adenine dinucleotide - reduced  (cytosol)
   Genes: WP_000173208.1 or B577_RS49700

3. sinapoyl aldehyde:NADP oxidoreductase
   Water + Nicotinamide adenine dinucleotide phosphate + Sinapaldehyde <-> 2 proton + Nicotinamide adenine dinucleotide phosphate - reduced + Sinapate  (cytosol)
   Genes: WP_000173208.1 or B577_RS49700

4. sinapoyl aldehyde:NAD oxidoreductase
   Water + Nicotinamide adenine dinucleotide + Sinapaldehyde <-> 2 proton + Nicotinamide adenine dinucleotide - reduced + Sinapate  (cytosol)
   Genes: WP_000173208.1 or B577_RS49700

Genes: WP_000173208.1, B577_RS49700

Subsystem: Phenylpropanoid biosynthesis